One subsystem of Lactobacillus equigenerosi strain NRIC 0697 (Tjmoutinho/Lactobacillus), a genome-scale metabolic model of Limosilactobacillus equigenerosi: 4 reactions and 2 genes.
The model file names no subsystems; reactions are grouped by the subsystem or pathway that their identifiers have in BiGG, VMH, KEGG or MetaCyc, so a group may be only a fragment of its pathway.

1. rxn07875, EC 1.2.1.-, 1.2.1.86
   H2O + NAD + Geranial <=> NADH + 2 H+ + Geranic acid  (cytosol)
   Genes: 417373_._4_._peg_._499

2. rxn07876, EC 1.2.1.-
   H2O + NAD + (R)-(+)-Citronellal <=> NADH + 2 H+ + Citronellate  (cytosol)
   Genes: 417373_._4_._peg_._499

3. rxn07885, EC 1.2.1.-
   H2O + NAD + (S)-(-)-Citronellal <=> NADH + 2 H+ + Citronellate  (cytosol)
   Genes: 417373_._4_._peg_._499

4. 3-hydroxy-5-methylhex-4-enoyl-CoA:NAD+ oxidoreductase, EC 1.1.1.35
   NAD + 3-Hydroxy-5-methylhex-4-enoyl-CoA <=> NADH + H+ + 5-Methyl-3-oxo-4-hexenoyl-CoA  (cytosol)
   Genes: 417373_._4_._peg_._789

Genes: 417373_._4_._peg_._499, 417373_._4_._peg_._789

Subsystem: Geraniol degradation